One subsystem of AGORA2 Enterococcus faecium E0333, a genome-scale metabolic model of Enterococcus faecium E0333, version 2.01: 3 reactions and 3 genes.

1. 3-deoxy-manno-octulosonate-8-phosphatase, EC 3.1.3.45
   H2O + 3-Deoxy-D-manno-octulosonate 8-phosphate → 3-Deoxy-D-manno-2-octulosonate + phosphate  (cytosol)
   Genes: OGG_RS10005
   MetaNetX MNXR3175

2. 3-deoxy-manno-octulosonate cytidylyltransferase, EC 2.7.7.38
   CTP + 3-Deoxy-D-manno-2-octulosonate → CMP-3-deoxy-D-manno-octulosonate + Diphosphate  (cytosol)
   Genes: OGG_RS10015
   MetaNetX MNXR69298

3. dTDP-4-dehydrorhamnose reductase, reversible, EC 1.1.1.133
   dTDP-4-dehydro-6-deoxy-L-mannose(2-) + H+ + NADPH ⇌ dTDP-L-rhamnose + NADP+  (cytosol)
   Genes: OGG_RS13550
   MetaNetX MNXR69950

Subsystem: Lipopolysaccharide biosynthesis